2014_08_09_imbalanced_rxns (marichards/methanococcus): Pentose phosphate pathway
Organism: an organism or community that the file does not name
5 reactions and 6 genes.
The model file names no subsystems; reactions are grouped by the subsystem or pathway that their identifiers have in BiGG, VMH, KEGG or MetaCyc, so a group may be only a fragment of its pathway.

- Sedoheptulose7-phosphate + Glyceraldehyde3-phosphate ⇌ D-Xylulose5-phosphate + ribose-5-phosphate in the cytosol. Sedoheptulose-7-phosphate:D-glyceraldehyde-3-phosphate (EC 2.2.1.1), encoded by mmp1113 or mmp1115.
- D-Ribulose5-phosphate ⇌ D-Xylulose5-phosphate in the cytosol. D-Ribulose-5-phosphate 3-epimerase (EC 5.1.3.1), encoded by mmp1114.
- ATP + ribose-5-phosphate ⇌ AMP + PRPP in the cytosol. ATP:D-ribose-5-phosphate pyrophosphotransferase (EC 2.7.6.1), encoded by mmp0410.
- ribose-5-phosphate ⇌ D-Ribulose5-phosphate in the cytosol. D-Ribose-5-phosphate ketol-isomerase (EC 5.3.1.6), encoded by mmp1189.
- Sedoheptulose7-phosphate + Glyceraldehyde3-phosphate ⇌ D-fructose-6-phosphate + D-Erythrose4-phosphate in the cytosol. Sedoheptulose-7-phosphate:D-glyceraldehyde-3-phosphate (EC 2.2.1.2), encoded by mmp1308.

Genes: mmp1113, mmp1115, mmp1308, mmp1114, mmp0410, mmp1189